Pathway: Nucleotide metabolism - Streptomyces sp. 71268
KEGG pathway strz01232
Organism: Streptomyces sp. 71268 (Prokaryotes > Bacteria > Actinomycetota > Streptomyces)
Genes are placed on KEGG's reference pathway by orthology. The organism may not use every step.
Only part of this genome's gene assignments is listed here.
Class: Pathway map

## Deoxyribonucleotide biosynthesis, ADP/GDP/CDP/UDP => dATP/dGTP/dCTP/dUTP (module M00053, complete in this genome)
1. ADP => dADP. dADP + Thioredoxin disulfide + H2O <=> Thioredoxin + ADP (R02017, EC 1.17.4.1). Catalysed by ribonucleoside-diphosphate reductase alpha chain: OYE22_07070, OYE22_09880; ribonucleoside-diphosphate reductase beta chain: OYE22_09885.
2. dADP <=> dATP. ATP + dADP <=> ADP + dATP (R01137, EC 2.7.4.6). Catalysed by nucleoside-diphosphate kinase: ndk (OYE22_23755).
3. New starting compound: GDP => dGDP. dGDP + Thioredoxin disulfide + H2O <=> GDP + Thioredoxin (R02019, EC 1.17.4.1). Catalysed by ribonucleoside-diphosphate reductase alpha chain: OYE22_07070, OYE22_09880; ribonucleoside-diphosphate reductase beta chain: OYE22_09885.
4. dGDP <=> dGTP. ATP + dGDP <=> ADP + dGTP (R01857, EC 2.7.4.6). Catalysed by nucleoside-diphosphate kinase: ndk.
5. New starting compound: CDP => dCDP. dCDP + Thioredoxin disulfide + H2O <=> Thioredoxin + CDP (R02024, EC 1.17.4.1). Catalysed by ribonucleoside-diphosphate reductase alpha chain: OYE22_07070, OYE22_09880; ribonucleoside-diphosphate reductase beta chain: OYE22_09885.
6. dCDP <=> dCTP. ATP + dCDP <=> ADP + dCTP (R02326, EC 2.7.4.6). Catalysed by nucleoside-diphosphate kinase: ndk.
7. New starting compound: UDP <=> dUDP. dUDP + Thioredoxin disulfide + H2O <=> Thioredoxin + UDP (R02018, EC 1.17.4.1). Catalysed by ribonucleoside-diphosphate reductase alpha chain: OYE22_07070, OYE22_09880; ribonucleoside-diphosphate reductase beta chain: OYE22_09885.
8. dUDP <=> dUTP. ATP + dUDP <=> ADP + dUTP (R02331, EC 2.7.4.6). Catalysed by nucleoside-diphosphate kinase: ndk.

## Pyrimidine deoxyribonucleotide biosynthesis, UDP => dTTP (module M00938, complete in this genome)
1. UDP <=> dUDP. Reaction R02018 (OYE22_07070, OYE22_09880, OYE22_09885), as in step 7 of module M00053.
2. dUDP <=> dUTP. Reaction R02331 (ndk), as in step 8 of module M00053.
3. dUTP => dUMP. dUTP + H2O <=> dUMP + Diphosphate (R02100, EC 3.6.1.23). Catalysed by dUTP diphosphatase: dut (OYE22_06820).
4. dUMP => dTMP. 5,10-Methylenetetrahydrofolate + dUMP + NADPH + H+ <=> Tetrahydrofolate + dTMP + NADP+ (R06613, EC 2.1.1.148). Catalysed by thymidylate synthase (FAD): thyX (OYE22_01220), thyX (OYE22_07350).
5. dTMP => dTDP. ATP + dTMP <=> ADP + dTDP (R02094, EC 2.7.4.9). Catalysed by dTMP kinase: tmk (OYE22_17690).
6. dTDP <=> dTTP. ATP + dTDP <=> ADP + dTTP (R02093, EC 2.7.4.6). Catalysed by nucleoside-diphosphate kinase: ndk.

## Pyrimidine ribonucleotide biosynthesis, UMP => UDP/UTP,CDP/CTP (module M00052, complete in this genome)
1. UMP <=> UDP. ATP + UMP <=> ADP + UDP (R00158, EC 2.7.4.22). Catalysed by uridylate kinase: pyrH (OYE22_07650).
2. UDP <=> UTP. ATP + UDP <=> ADP + UTP (R00156, EC 2.7.4.6). Catalysed by nucleoside-diphosphate kinase: ndk.
3. UTP => CTP. ATP + UTP + Ammonia <=> ADP + Orthophosphate + CTP (R00571, EC 6.3.4.2). Catalysed by CTP synthase: OYE22_27705. Alternatively: ATP + UTP + L-Glutamine + H2O <=> ADP + Orthophosphate + CTP + L-Glutamate (R00573, EC 6.3.4.2). Catalysed by CTP synthase: OYE22_27705.
4. CTP <=> CDP. ATP + CDP <=> ADP + CTP (R00570, EC 2.7.4.6). Catalysed by nucleoside-diphosphate kinase: ndk.

## Adenine ribonucleotide degradation, AMP => Urate (module M00958, complete in this genome)
1. AMP => IMP. Reaction R00181.
2. IMP => Inosine. IMP + H2O <=> Inosine + Orthophosphate (R01126, EC 3.1.3.5). Catalysed by 5'-nucleotidase: OYE22_19060; 5'-nucleotidase: OYE22_22335.
3. From the substrate of step 1: AMP => Adenosine. AMP + H2O <=> Adenosine + Orthophosphate (R00183, EC 3.1.3.5). Catalysed by 5'-nucleotidase: OYE22_19060; 5'-nucleotidase: OYE22_22335.
4. Adenosine => Inosine. Adenosine + H2O <=> Inosine + Ammonia (R01560, EC 3.5.4.4). Catalysed by purine-nucleoside/S-methyl-5'-thioadenosine phosphorylase / adenosine deaminase: pgeF (OYE22_26405).
5. Inosine <=> Hypoxanthine. Inosine + Orthophosphate <=> Hypoxanthine + alpha-D-Ribose 1-phosphate (R01863, EC 2.4.2.1). Catalysed by purine-nucleoside/S-methyl-5'-thioadenosine phosphorylase / adenosine deaminase: pgeF.
6. Hypoxanthine => Xanthine. Hypoxanthine + NAD+ + H2O <=> Xanthine + NADH + H+ (R01768, EC 1.17.1.4). Catalysed by xanthine dehydrogenase YagR molybdenum-binding subunit: OYE22_01180; xanthine dehydrogenase YagS FAD-binding subunit: OYE22_01175; xanthine dehydrogenase YagT iron-sulfur-binding subunit: OYE22_01170.
7. Xanthine => Urate. Xanthine + NAD+ + H2O <=> Urate + NADH + H+ (R02103, EC 1.17.1.4). Catalysed by xanthine dehydrogenase YagR molybdenum-binding subunit: OYE22_01180; xanthine dehydrogenase YagS FAD-binding subunit: OYE22_01175; xanthine dehydrogenase YagT iron-sulfur-binding subunit: OYE22_01170.

## Adenine ribonucleotide biosynthesis, IMP => ADP,ATP (module M00049, complete in this genome)
1. IMP => N6-(1,2-Dicarboxyethyl)-AMP. GTP + IMP + L-Aspartate <=> GDP + Orthophosphate + N6-(1,2-Dicarboxyethyl)-AMP (R01135, EC 6.3.4.4). Catalysed by adenylosuccinate synthase: OYE22_14550.
2. N6-(1,2-Dicarboxyethyl)-AMP => AMP. N6-(1,2-Dicarboxyethyl)-AMP <=> Fumarate + AMP (R01083, EC 4.3.2.2). Catalysed by adenylosuccinate lyase: purB (OYE22_01430).
3. AMP <=> ADP. Reaction R00127 or R00333.
4. ADP <=> ATP. ATP + NDP <=> ADP + Nucleoside triphosphate (R00331, EC 2.7.4.6). Catalysed by nucleoside-diphosphate kinase: ndk.

## Guanine ribonucleotide biosynthesis, IMP => GDP,GTP (module M00050, partly present)
1. IMP => Xanthosine 5'-phosphate. Reaction R01130.
2. Xanthosine 5'-phosphate => GMP. ATP + Xanthosine 5'-phosphate + Ammonia <=> AMP + Diphosphate + GMP (R01230, EC 6.3.5.2). Catalysed by GMP synthase (glutamine-hydrolysing): guaA (OYE22_20325). Alternatively: ATP + Xanthosine 5'-phosphate + L-Glutamine + H2O <=> AMP + Diphosphate + GMP + L-Glutamate (R01231, EC 6.3.5.2). Catalysed by GMP synthase (glutamine-hydrolysing): guaA.
3. GMP <=> GDP. ATP + GMP <=> ADP + GDP (R00332, EC 2.7.4.8). Catalysed by guanylate kinase: gmk (OYE22_03760).
4. GDP <=> GTP. ATP + GDP <=> ADP + GTP (R00330, EC 2.7.4.6). Catalysed by nucleoside-diphosphate kinase: ndk.

## Guanine ribonucleotide degradation, GMP => Urate (module M00959, partly present)
1. GMP => Guanosine. GMP + H2O <=> Guanosine + Orthophosphate (R01227, EC 3.1.3.5). Catalysed by 5'-nucleotidase: OYE22_19060; 5'-nucleotidase: OYE22_22335.
2. Guanosine <=> Guanine. Guanosine + Orthophosphate <=> Guanine + alpha-D-Ribose 1-phosphate (R02147, EC 2.4.2.1). Catalysed by purine-nucleoside/S-methyl-5'-thioadenosine phosphorylase / adenosine deaminase: pgeF.
3. Guanine => Xanthine. Reaction R01676.
4. Xanthine => Urate. Reaction R02103 (OYE22_01180, OYE22_01175, OYE22_01170), as in step 7 of module M00958.

## Further reactions
  Adenine => Hypoxanthine. Adenine + H2O <=> Hypoxanthine + Ammonia (R01244, EC 3.5.4.2). Catalysed by adenine deaminase: OYE22_24430.
  Hypoxanthine => IMP. IMP + Diphosphate <=> Hypoxanthine + 5-Phospho-alpha-D-ribose 1-diphosphate (R01132, EC 2.4.2.8). Catalysed by hypoxanthine phosphoribosyltransferase: hpt (OYE22_18155).
  dGMP => Deoxyguanosine. dGMP + H2O <=> Deoxyguanosine + Orthophosphate (R01968, EC 3.1.3.5). Catalysed by 5'-nucleotidase: OYE22_19060; 5'-nucleotidase: OYE22_22335.
  Guanine => GMP. GMP + Diphosphate <=> Guanine + 5-Phospho-alpha-D-ribose 1-diphosphate (R01229, EC 2.4.2.8). Catalysed by hypoxanthine phosphoribosyltransferase: hpt.
  dGMP <=> dGDP. ATP + dGMP <=> ADP + dGDP (R02090, EC 2.7.4.8). Catalysed by guanylate kinase: gmk.
  Cytosine => Uracil. Cytosine + H2O <=> Uracil + Ammonia (R00974, EC 3.5.4.1). Catalysed by cytosine/creatinine deaminase: OYE22_13155.
  Uracil => UMP. UMP + Diphosphate <=> Uracil + 5-Phospho-alpha-D-ribose 1-diphosphate (R00966, EC 2.4.2.9). Catalysed by uracil phosphoribosyltransferase: upp (OYE22_17155); pyrimidine operon attenuation protein / uracil phosphoribosyltransferase: pyrR (OYE22_03805).
  UMP => Uridine. UMP + H2O <=> Uridine + Orthophosphate (R00963, EC 3.1.3.5). Catalysed by 5'-nucleotidase: OYE22_19060; 5'-nucleotidase: OYE22_22335.
  Uridine => UMP. ATP + Uridine <=> ADP + UMP (R00964, EC 2.7.1.48). Catalysed by uridine kinase: OYE22_20835.
  Uridine => UMP. GTP + Uridine <=> GDP + UMP (R00968, EC 2.7.1.48). Catalysed by uridine kinase: OYE22_20835.
  CMP => Cytidine. CMP + H2O <=> Cytidine + Orthophosphate (R00511, EC 3.1.3.5). Catalysed by 5'-nucleotidase: OYE22_19060; 5'-nucleotidase: OYE22_22335.
  Cytidine => CMP. ATP + Cytidine <=> ADP + CMP (R00513, EC 2.7.1.48). Catalysed by uridine kinase: OYE22_20835.
  CMP <=> CDP. ATP + CMP <=> ADP + CDP (R00512, EC 2.7.4.25). Catalysed by CMP/dCMP kinase: cmk (OYE22_27790).
  Cytidine => CMP. GTP + Cytidine <=> GDP + CMP (R00517, EC 2.7.1.48). Catalysed by uridine kinase: OYE22_20835.
  Cytidine => Uridine. Cytidine + H2O <=> Uridine + Ammonia (R01878, EC 3.5.4.5). Catalysed by cytidine deaminase: OYE22_20755.
  dUMP => dUDP. ATP + dUMP <=> ADP + dUDP (R02098, EC 2.7.4.9). Catalysed by dTMP kinase: tmk.
  dUMP => Deoxyuridine. dUMP + H2O <=> Deoxyuridine + Orthophosphate (R02102, EC 3.1.3.5). Catalysed by 5'-nucleotidase: OYE22_19060; 5'-nucleotidase: OYE22_22335.
  Deoxyuridine => dUMP. ATP + Deoxyuridine <=> ADP + dUMP (R02099, EC 2.7.1.21). Catalysed by thymidine kinase: OYE22_06900.
  dCMP => Deoxycytidine. dCMP + H2O <=> Deoxycytidine + Orthophosphate (R01664, EC 3.1.3.5). Catalysed by 5'-nucleotidase: OYE22_19060; 5'-nucleotidase: OYE22_22335.
  dCMP <=> dCDP. ATP + dCMP <=> ADP + dCDP (R01665, EC 2.7.4.25). Catalysed by CMP/dCMP kinase: cmk.
  Deoxycytidine => Deoxyuridine. Deoxycytidine + H2O <=> Deoxyuridine + Ammonia (R02485, EC 3.5.4.5). Catalysed by cytidine deaminase: OYE22_20755.
  dCTP => dUTP. dCTP + H2O <=> dUTP + Ammonia (R02325, EC 3.5.4.13). Catalysed by dCTP deaminase: dcd (OYE22_14745).
  dTMP => Thymidine. dTMP + H2O <=> Thymidine + Orthophosphate (R01569, EC 3.1.3.5). Catalysed by 5'-nucleotidase: OYE22_19060; 5'-nucleotidase: OYE22_22335.
  Thymidine => dTMP. ATP + Thymidine <=> ADP + dTMP (R01567, EC 2.7.1.21). Catalysed by thymidine kinase: OYE22_06900.
  Thymidine <=> Thymine. Thymidine + Orthophosphate <=> Thymine + 2-Deoxy-D-ribose 1-phosphate (R01570, EC 2.4.2.4). Catalysed by thymidine phosphorylase: OYE22_20760.
  dTTP => dTMP. dTTP + H2O <=> dTMP + Diphosphate (R11323, EC 3.6.1.-). Catalysed by nucleoside triphosphate pyrophosphatase: OYE22_20900.
  Adenosine <=> Adenine. Adenosine + Orthophosphate <=> Adenine + alpha-D-Ribose 1-phosphate (R01561, EC 2.4.2.1). Catalysed by purine-nucleoside/S-methyl-5'-thioadenosine phosphorylase / adenosine deaminase: pgeF.
  Xanthine => Xanthosine 5'-phosphate. Xanthosine 5'-phosphate + Diphosphate <=> Xanthine + 5-Phospho-alpha-D-ribose 1-diphosphate (R02142, EC 2.4.2.8). Catalysed by hypoxanthine phosphoribosyltransferase: hpt.
  Xanthosine 5'-phosphate => Xanthosine. Xanthosine 5'-phosphate + H2O <=> Xanthosine + Orthophosphate (R02719, EC 3.1.3.5). Catalysed by 5'-nucleotidase: OYE22_19060; 5'-nucleotidase: OYE22_22335.
  UTP => UMP. UTP + H2O <=> UMP + Diphosphate (R00662, EC 3.6.1.-). Catalysed by nucleoside triphosphate pyrophosphatase: OYE22_20900.
  CTP => CMP. CTP + H2O <=> CMP + Diphosphate (R00515, EC 3.6.1.-). Catalysed by nucleoside triphosphate pyrophosphatase: OYE22_20900.
  XTP => Xanthosine 5'-phosphate. XTP + H2O <=> Xanthosine 5'-phosphate + Diphosphate (R02720, EC 3.6.1.66). Catalysed by XTP/dITP diphosphohydrolase: rdgB (OYE22_22155).
  dIDP <=> dITP. ATP + dIDP <=> ADP + dITP (R03530, EC 2.7.4.6). Catalysed by nucleoside-diphosphate kinase: ndk.
  dITP => 2'-Deoxyinosine 5'-phosphate. dITP + H2O <=> 2'-Deoxyinosine 5'-phosphate + Diphosphate (R03531, EC 3.6.1.66). Catalysed by XTP/dITP diphosphohydrolase: rdgB.
  2'-Deoxyinosine 5'-phosphate => Deoxyinosine. 2'-Deoxyinosine 5'-phosphate + H2O <=> Deoxyinosine + Orthophosphate (R12958, EC 3.1.3.5). Catalysed by 5'-nucleotidase: OYE22_19060; 5'-nucleotidase: OYE22_22335.
  IDP <=> ITP. ATP + IDP <=> ADP + ITP (R00722, EC 2.7.4.6). Catalysed by nucleoside-diphosphate kinase: ndk.
  dAMP => Deoxyadenosine. dAMP + H2O <=> Deoxyadenosine + Orthophosphate (R02088, EC 3.1.3.5). Catalysed by 5'-nucleotidase: OYE22_19060; 5'-nucleotidase: OYE22_22335.

## Modules complete in this genome
  Adenine ribonucleotide biosynthesis, IMP => ADP,ATP (M00049)
  Pyrimidine ribonucleotide biosynthesis, UMP => UDP/UTP,CDP/CTP (M00052)
  Deoxyribonucleotide biosynthesis, ADP/GDP/CDP/UDP => dATP/dGTP/dCTP/dUTP (M00053)
  Pyrimidine deoxyribonucleotide biosynthesis, UDP => dTTP (M00938)
  Adenine ribonucleotide degradation, AMP => Urate (M00958)
